AGORA2 Campylobacter jejuni subsp jejuni LMG 23264: Terpenoid backbone biosynthesis
Organism: Campylobacter jejuni subsp jejuni LMG 23264
15 reactions and 10 genes.

reaction | equation | compartment | EC | gene rule | PMID
1-deoxy-D-xylulose 5-phosphate synthase | Glyceraldehyde 3-phosphate + H+ + Pyruvate => CO2 + 1-deoxy-D-xylulose 5-phosphate | cytosol | 4.1.3.37 | 889243.3.1430.peg | -
1-deoxy-D-xylulose reductoisomerase, reversible | 1-deoxy-D-xylulose 5-phosphate + H+ + NADPH <=> 2-C-methyl-D-erythritol 4-phosphate + NADP+ | cytosol | 1.1.1.267 | CJE110_RS03675 or WP_002859634.1 | -
2-C-methyl-D-erythritol 4-phosphate cytidylyltransferase | 2-C-methyl-D-erythritol 4-phosphate + CTP + H+ => 4-(cytidine 5-diphospho)-2-C-methyl-D-erythritol + Diphosphate | cytosol | 2.7.7.60 | CJE110_RS01300 | -
4-(cytidine 5-diphospho)-2-C-methyl-D-erythritol kinase | 4-(cytidine 5-diphospho)-2-C-methyl-D-erythritol + ATP => 2-phospho-4-(cytidine 5-diphospho)-2-C-methyl-D-erythritol + ADP + H+ | cytosol | 2.7.1.148 | CJE110_RS07785 | -
2-C-methyl-D-erythritol 2,4-cyclodiphosphate synthase | 2-phospho-4-(cytidine 5-diphospho)-2-C-methyl-D-erythritol => 2-C-methyl-D-erythritol 2,4-cyclodiphosphate + CMP | cytosol | 4.6.1.12 | CJE110_RS01300 | -
2C-methyl-D-erythritol 2,4 cyclodiphosphate dehydratase | 2-C-methyl-D-erythritol 2,4-cyclodiphosphate + NADH => 1-hydroxy-2-methyl-2-(E)-butenyl 4-diphosphate + H2O + NAD+ | cytosol | 1.17.7.1 | CJE110_RS08475 | -
1-hydroxy-2-methyl-2-(E)-butenyl 4-diphosphate reductase (dmpp) | 1-hydroxy-2-methyl-2-(E)-butenyl 4-diphosphate + H+ + NADH => Dimethylallyl diphosphate + H2O + NAD+ | cytosol | 1.17.1.2 | CJE110_RS05985 or WP_002857098.1 | -
4-hydroxy-3-methylbut-2-enyl diphosphate reductase (NADP), reversible | 1-hydroxy-2-methyl-2-(E)-butenyl 4-diphosphate + H+ + NADPH <=> Dimethylallyl diphosphate + H2O + NADP+ | cytosol | 1.17.1.2 | WP_002857098.1 or CJE110_RS05985 | -
dimethylallyl-diphosphate:leachianone-G 2-dimethylallyltransferase | Dimethylallyl diphosphate + Leachianone G <=> Diphosphate + Sophoraflavanone G | cytosol | - | CJE110_RS06940 | -
1-hydroxy-2-methyl-2-(E)-butenyl 4-diphosphate reductase (ipdp) | 1-hydroxy-2-methyl-2-(E)-butenyl 4-diphosphate + H+ + NADH => H2O + Isopentenyl diphosphate + NAD+ | cytosol | 1.17.1.2 | WP_002857098.1 or CJE110_RS05985 | -
all-trans-Heptaprenyltransferase | all-trans-Heptaprenyl diphosphate + Isopentenyl diphosphate => all-trans-Octaprenyl diphosphate + Diphosphate | cytosol | 2.5.1.90 | - | -
trans-hexaprenyltranstransferase | all-trans-Hexaprenyl diphosphate + Isopentenyl diphosphate => all-trans-Heptaprenyl diphosphate + Diphosphate | cytosol | 2.5.1.30 | - | -
Hexaprenyl-pyrophosphate-synthase | Farnesyl diphosphate + 3 Isopentenyl diphosphate => all-trans-Hexaprenyl diphosphate + 3 Diphosphate | cytosol | 2.5.1.83 | - | -
isopentenyl-diphosphateNAD(P)+ oxidoreductase | 1-hydroxy-2-methyl-2-(E)-butenyl 4-diphosphate + H+ + NADPH => H2O + Isopentenyl diphosphate + NADP+ | cytosol | 1.17.1.2 | CJE110_RS05985 or WP_002857098.1 | -
S-prenyl-L-cysteine:oxygen oxidoreductase | H2O + O2 + Prenyl-L-cysteine => L-cysteine + Hydrogen peroxide + Prenal | cytosol | - | WP_002875505.1 | -

Genes: CJE110_RS07785, CJE110_RS05985, WP_002857098.1, CJE110_RS03675, WP_002859634.1, 889243.3.1430.peg, CJE110_RS06940, CJE110_RS08475, CJE110_RS01300, WP_002875505.1